Path2Models BMID000000140493: Thiamine metabolism
Organism: Methanocaldococcus jannaschii (strain ATCC 43067 / DSM 2661 / JAL-1 / JCM 10045 / NBRC 100440)
6 reactions and 5 genes.
The model assigns no subsystems; reactions are grouped by the KEGG pathway of their KEGG reaction, so a group may be only a fragment of its pathway. Arrows are two-way because the pipeline did not curate directions.

1. R07461
   [Enzyme]-S-sulfanylcysteine + C15813 ⇌ C15814  (intracellular)
   Genes: thiI

2. ATP:4-amino-2-methyl-5-phosphomethylpyrimidine phosphotransferase, EC 2.7.4.7
   2-Methyl-4-amino-5-hydroxymethylpyrimidine diphosphate + ADP ⇌ ATP + 4-amino-2-methyl-5-phosphonatomethylpyrimidine(2-)  (intracellular)
   Genes: MJ_RS01245

3. ATP:4-amino-5-hydroxymethyl-2-methylpyrimidine 5-phosphotransferase, EC 2.7.1.49
   H(+) + ADP + 4-amino-2-methyl-5-phosphonatomethylpyrimidine(2-) ⇌ ATP + 4-amino-5-hydroxymethyl-2-methylpyrimidine  (intracellular)
   Genes: MJ_RS01245

4. R03472
   4-amino-5-hydroxymethyl-2-methylpyrimidine ⇌ 5-amino-1-(5-phosphonato-D-ribosyl)imidazol-3-ium  (intracellular)
   Genes: thiC

5. Thiamin diphosphate phosphohydrolase, EC 3.6.1.15
   H2O + Thiamine diphosphate ⇌ H(+) + thiamine(1+) monophosphate(2-) + phosphate  (intracellular)
   Genes: MJ_RS08320 or thiL

6. ATP:thiamin-phosphate phosphotransferase, EC 2.7.4.16
   ATP + thiamine(1+) monophosphate(2-) ⇌ ADP + Thiamine diphosphate  (intracellular)
   Genes: thiL or MJ_RS08320